Cardiolipin Biosynthesis CL(20:2(11Z,14Z)/20:5(5Z,8Z,11Z,14Z,17Z)/18:2(9Z,12Z)/22:5(7Z,10Z,13Z,16Z,19Z)) (SMP0337500, PW343238)

Organism: Mus musculus
Category: Metabolite Pathway / Metabolic
Propagated by homology from PW253366

Description
Cardiolipin (CL) is an important component of the inner mitochondrial membrane where it constitutes about 20% of the total lipid composition. It is essential for the optimal function of numerous enzymes that are involved in mitochondrial energy metabolism (Wikipedia). Cardiolipin biosynthesis occurs mainly in the mitochondria, but there also exists an alternative synthesis route for CDP-diacylglycerol that takes place in the endoplasmic reticulum. This second route may supplement this pathway. All membrane-localized enzymes are coloured dark green in the image. First, dihydroxyacetone phosphate (or glycerone phosphate) from glycolysis is used by the cytosolic enzyme glycerol-3-phosphate dehydrogenase [NAD(+)] to synthesize sn-glycerol 3-phosphate. Second, the mitochondrial outer membrane enzyme glycerol-3-phosphate acyltransferase esterifies an acyl-group to the sn-1 position of sn-glycerol 3-phosphate to form 1-acyl-sn-glycerol 3-phosphate (lysophosphatidic acid or LPA). Third, the enzyme 1-acyl-sn-glycerol-3-phosphate acyltransferase converts LPA into phosphatidic acid (PA or 1,2-diacyl-sn-glycerol 3-phosphate) by esterifying an acyl-group to the sn-2 position of the glycerol backbone. PA is then transferred to the inner mitochondrial membrane to continue cardiolipin synthesis. Fourth, magnesium-dependent phosphatidate cytidylyltransferase catalyzes the conversion of PA into CDP-diacylglycerol. Fifth, CDP-diacylglycerol--glycerol-3-phosphate 3-phosphatidyltransferase synthesizes phosphatidylglycerophosphate (PGP). Sixth, phosphatidylglycerophosphatase and protein-tyrosine phosphatase dephosphorylates PGP to form phosphatidylglycerol (PG). Last, cardiolipin synthase catalyzes the synthesis of cardiolipin by transferring a phosphatidyl group from a second CDP-diacylglycerol to PG. It requires a divalent metal cation cofactor.

Proteins
Glycerol-3-phosphate dehydrogenase [NAD(+)], cytoplasmic (Gpd1, P13707); Glycerol-3-phosphate dehydrogenase [NAD(+)], cytoplasmic (Gpd1, Q5DTS5); 1-Acyl-sn-glycerol-3-phosphate acyltransferase epsilon (Agpat5, Q9D1E8); 1-acyl-sn-glycerol-3-phosphate acyltransferase epsilon (Agpat5, Q8CGN6); Phosphatidate cytidylyltransferase 2 (Cds2, Q99L43); Phosphatidate cytidylyltransferase 2 (Cds2, Q6NSU1); CDP-diacylglycerol--glycerol-3-phosphate 3-phosphatidyltransferase, mitochondrial (Pgs1, Q8BHF7); CDP-diacylglycerol--glycerol-3-phosphate 3-phosphatidyltransferase, mitochondrial (Pgs1, Q8R4R7); Phosphatidylglycerophosphatase and protein-tyrosine phosphatase 1 (Ptpmt1, Q66GT5); Phosphatidylglycerophosphatase and protein-tyrosine phosphatase 1 (Ptpmt1, Q9D622); Glycerol-3-phosphate acyltransferase; Cardiolipin synthase

Genes in the diagram
Gpam, Crls1

Metabolites
CDP-DG(18:2(9Z,12Z)/22:5(7Z,10Z,13Z,16Z,19Z)); Coenzyme A; Cytidine monophosphate; Cytidine triphosphate; Dihydroxyacetone phosphate; Eicosadienoyl-CoA; Eicosapentaenoyl-CoA; Glycerol 3-phosphate; Hydrogen Ion; LysoPA(20:2(11Z,14Z)/0:0); NAD; NADH; PA(20:2(11Z,14Z)/20:5(5Z,8Z,11Z,14Z,17Z)); PG(16:0/16:0); Phosphate; Pyrophosphate; Water

Reactions among these elements
1. Dihydroxyacetone phosphate + NADH => Glycerol 3-phosphate + NAD; catalyst: Glycerol-3-phosphate dehydrogenase [NAD(+)], cytoplasmic (Gpd1)
2. Eicosadienoyl-CoA + Glycerol 3-phosphate => Coenzyme A + LysoPA(20:2(11Z,14Z)/0:0); catalyst: Glycerol-3-phosphate acyltransferase (Gpam)
3. LysoPA(20:2(11Z,14Z)/0:0) + Eicosapentaenoyl-CoA => Coenzyme A + PA(20:2(11Z,14Z)/20:5(5Z,8Z,11Z,14Z,17Z)); catalyst: 1-Acyl-sn-glycerol-3-phosphate acyltransferase epsilon

References
PMID 3027100, PMID 3755721, PMID 3015943, PMID 1721057, PMID 16682971, PMID 16141072